Degradation of flavonoids - Chitinophaga sp. XS-30
KEGG pathway chit00946
Organism: Chitinophaga sp. XS-30 (Prokaryotes > Bacteria > Bacteroidota > Chitinophaga)
Derived from the reference map by orthology, which does not show that the pathway is active here.
Class: Metabolism > Biosynthesis of other secondary metabolites

Flavonoids are polyphenolic compounds with the C6-C3-C6 skeleton structure. Natural flavonoids, including their O-glycoside and C-glycoside forms, are synthesized as plant secondary metabolites and thus ubiquitously found in foods of plant origin. Because of the potential health benefits of dietary flavonoids, there has been much interest in characterizing the involvement of gut microbiome and identifying key metabolites and their interactions. For example, equol metabolized from soy products is known to have estrogenic activity.

Reactions:
* Daidzin => Daidzein. Daidzin + H2O <=> Daidzein + beta-D-Glucose (R13051, EC 3.2.1.21). Catalysed by beta-glucosidase: FW415_10900.
* Genistin => Genistein. Genistin + H2O <=> Genistein + beta-D-Glucose (R13052, EC 3.2.1.21). Catalysed by beta-glucosidase: FW415_10900.
* Rutin => Isoquercitrin. Rutin + H2O <=> Isoquercitrin + beta-L-Rhamnose (R13063, EC 3.2.1.40). Catalysed by alpha-L-rhamnosidase: FW415_13750, FW415_15385, FW415_19215.
* Isoquercitrin => Quercetin. Isoquercitrin + H2O <=> Quercetin + beta-D-Glucose (R13065, EC 3.2.1.21). Catalysed by beta-glucosidase: FW415_10900.
* Naringin => Naringenin 7-O-beta-D-glucoside. Naringin + H2O <=> Naringenin 7-O-beta-D-glucoside + beta-L-Rhamnose (R13064, EC 3.2.1.40). Catalysed by alpha-L-rhamnosidase: FW415_13750, FW415_15385, FW415_19215.
* Naringenin 7-O-beta-D-glucoside => Naringenin. Naringenin 7-O-beta-D-glucoside + H2O <=> Naringenin + beta-D-Glucose (R13081, EC 3.2.1.21). Catalysed by beta-glucosidase: FW415_10900.

Compounds on the reference map, across all species:
Oxaloacetate; Quercetin; Naringenin; 4-Hydroxyphenylacetate; Phloretin; Dihydrokaempferol; 3,4-Dihydroxyphenylacetate; Apigenin; Luteolin; Taxifolin; Phloretate; Phloroglucinol; Isoquercitrin; Rutin; Eriodictyol; Kaempferol; Genistein; Naringenin 7-O-beta-D-glucoside; Genistin; Naringin; Daidzein; Daidzin; 3,4-Dihydroxyphenylpropanoate; Puerarin; 4-Hydroxycinnamoylmethane; Equol; Dihydrogenistein; Alphitonin; Maesopsin; (R)-Dihydrodaidzein; (S)-Dihydrodaidzein; (3S,4R)-Tetrahydrodaidzein; O-Desmethylangolensin; 6'-Hydroxy-O-desmethylangolensin; 3-Hydroxyphloretin; 5,7,8-Trihydroxy-2-(4-hydroxyphenyl)-2,3-dihydro-4H-chromen-4-one; (2E,4E)-2,4-Dihydroxy-4-[6-(4-hydroxyphenyl)-2,4-dioxodihydro-2H-pyran-3(4H)-ylidene]but-2-enoate; 5-(4-Hydroxyphenyl)-3-oxovalero-delta-lactone; 5-Hydroxy-5-(4-hydroxyphenyl)-3-oxopentanoate; 4-Hydroxy-4-(4-hydroxyphenyl)-butan-2-one

Related pathways:
* Citrate cycle (TCA cycle)
